# Degradation of flavonoids - Salmonella enterica subsp. enterica serovar Typhi Ty2
KEGG pathway stt00946
Organism: Salmonella enterica subsp. enterica serovar Typhi Ty2 (Prokaryotes > Bacteria > Enterobacteria > Salmonella)
Projected from a reference pathway through KEGG orthologs, so not all of it need apply to this organism.
Class: Metabolism > Biosynthesis of other secondary metabolites

Flavonoids are polyphenolic compounds with the C6-C3-C6 skeleton structure. Natural flavonoids, including their O-glycoside and C-glycoside forms, are synthesized as plant secondary metabolites and thus ubiquitously found in foods of plant origin. Because of the potential health benefits of dietary flavonoids, there has been much interest in characterizing the involvement of gut microbiome and identifying key metabolites and their interactions. For example, equol metabolized from soy products is known to have estrogenic activity.

Reactions
  Daidzin => Daidzein. Daidzin + H2O <=> Daidzein + beta-D-Glucose (R13051, EC 3.2.1.21). Catalysed by beta-glucosidase: bglX (t0689).
  Genistin => Genistein. Genistin + H2O <=> Genistein + beta-D-Glucose (R13052, EC 3.2.1.21). Catalysed by beta-glucosidase: bglX.
  Isoquercitrin => Quercetin. Isoquercitrin + H2O <=> Quercetin + beta-D-Glucose (R13065, EC 3.2.1.21). Catalysed by beta-glucosidase: bglX.
  Naringenin 7-O-beta-D-glucoside => Naringenin. Naringenin 7-O-beta-D-glucoside + H2O <=> Naringenin + beta-D-Glucose (R13081, EC 3.2.1.21). Catalysed by beta-glucosidase: bglX.

Compounds on the reference map, across all species
Oxaloacetate; Quercetin; Naringenin; 4-Hydroxyphenylacetate; Phloretin; Dihydrokaempferol; 3,4-Dihydroxyphenylacetate; Apigenin; Luteolin; Taxifolin; Phloretate; Phloroglucinol; Isoquercitrin; Rutin; Eriodictyol; Kaempferol; Genistein; Naringenin 7-O-beta-D-glucoside; Genistin; Naringin; Daidzein; Daidzin; 3,4-Dihydroxyphenylpropanoate; Puerarin; 4-Hydroxycinnamoylmethane; Equol; Dihydrogenistein; Alphitonin; Maesopsin; (R)-Dihydrodaidzein; (S)-Dihydrodaidzein; (3S,4R)-Tetrahydrodaidzein; O-Desmethylangolensin; 6'-Hydroxy-O-desmethylangolensin; 3-Hydroxyphloretin; 5,7,8-Trihydroxy-2-(4-hydroxyphenyl)-2,3-dihydro-4H-chromen-4-one; (2E,4E)-2,4-Dihydroxy-4-[6-(4-hydroxyphenyl)-2,4-dioxodihydro-2H-pyran-3(4H)-ylidene]but-2-enoate; 5-(4-Hydroxyphenyl)-3-oxovalero-delta-lactone; 5-Hydroxy-5-(4-hydroxyphenyl)-3-oxopentanoate; 4-Hydroxy-4-(4-hydroxyphenyl)-butan-2-one

Related pathways
  Citrate cycle (TCA cycle)
